Andres (Talon-Jost/SynCom): THRBIOSYN-GS
Organism: an organism or community that the file does not name
7 reactions and 5 genes.

- ATP + L-Aspartate <-> ADP + 4-Phospho-L-aspartate in the cytosol. ATP:L-aspartate 4-phosphotransferase (EC 2.7.2.4), encoded by gnl_DSMZ_unitig_0_quiver_consensus_5168887_5167688.
- Phosphate + NADP + L-Aspartate4-semialdehyde <-> H+ + NADPH + 4-Phospho-L-aspartate in the cytosol. L-Aspartate-4-semialdehyde:NADP+ oxidoreductase (phosphorylating) (EC 1.2.1.11), encoded by gnl_DSMZ_unitig_0_quiver_consensus_2211777_2212865.
- H+ + NADH + L-Aspartate4-semialdehyde -> NAD + L-Homoserine in the cytosol. L-Homoserine:NAD+ oxidoreductase (EC 1.1.1.3), encoded by gnl_DSMZ_unitig_0_quiver_consensus_1231838_1233070.
- ATP + L-Homoserine -> H+ + ADP + O-Phospho-L-homoserine in the cytosol. ATP:L-homoserine O-phosphotransferase (EC 2.7.1.39), encoded by gnl_DSMZ_unitig_0_quiver_consensus_96155_95217.
- H2O + O-Phospho-L-homoserine <-> Phosphate + L-Threonine in the cytosol. O-phospho-L-homoserine phosphate-lyase (adding water;L-threonine-forming) (EC 4.2.3.1), encoded by gnl_DSMZ_unitig_0_quiver_consensus_1233178_1234578.
- H+ + NADPH + L-Aspartate4-semialdehyde -> NADP + L-Homoserine in the cytosol. L-Homoserine:NADP+ oxidoreductase (EC 1.1.1.3), encoded by gnl_DSMZ_unitig_0_quiver_consensus_1231838_1233070.
- H2O + 4-(Phosphonooxy)-threonine <-> Phosphate + 4-Hydroxy-L-threonine in the cytosol. O-Phospho-4-hydroxy-L-threonine phospho-lyase (adding water) (EC 4.2.3.1), encoded by gnl_DSMZ_unitig_0_quiver_consensus_1233178_1234578.

Genes: gnl_DSMZ_unitig_0_quiver_consensus_5168887_5167688, gnl_DSMZ_unitig_0_quiver_consensus_1233178_1234578, gnl_DSMZ_unitig_0_quiver_consensus_96155_95217, gnl_DSMZ_unitig_0_quiver_consensus_1231838_1233070, gnl_DSMZ_unitig_0_quiver_consensus_2211777_2212865